Lactobacillus helveticus DSM 20075 = CGMCC 1.1877 (Tjmoutinho/Lactobacillus): Porphyrin and chlorophyll metabolism
Organism: Lactobacillus helveticus DSM 20075 = CGMCC 1.1877
24 reactions and 1 gene.
The model file names no subsystems; reactions are grouped by the subsystem or pathway that their identifiers have in BiGG, VMH, KEGG or MetaCyc, so a group may be only a fragment of its pathway.

1. L-Glutamate:tRNA(Glu) ligase (AMP-forming) (rxn06937_c), EC 6.1.1.17, 6.1.1.24
   ATP + L-Glutamate + tRNA-Glu -> PPi + AMP + H+ + L-Glutamyl-tRNA-Glu  (cytosol)
   Genes: 585520_._12_._peg_._1373

2. Nicotinate-nucleotide:dimethylbenzimidazole phospho-D-ribosyltransferase (rxn02897_c), EC 2.4.2.21
   Nicotinate ribonucleotide + Dimethylbenzimidazole -> H+ + Niacin + alpha-Ribazole 5'-phosphate  (cytosol)

3. alpha-ribazole 5-phosphate phosphatase (rxn03150_c), EC 3.1.3.73
   H2O + alpha-Ribazole 5'-phosphate -> Phosphate + alpha-Ribazole  (cytosol)

4. Adenosylcobalamin 5'-phosphate synthase (rxn03538_c), EC 2.7.8.26
   alpha-Ribazole + Adenosylcobinamide-GDP -> H+ + GMP + Calomide  (cytosol)

5. precorrin-6A reductase (rxn04050_c), EC 1.3.1.54
   NADP + Cobalt-precorrin 6B -> NADPH + H+ + Cobalt-precorrin 6  (cytosol)

6. ATP:cobinamide Cobeta-adenosyltransferase (rxn05029_c), EC 2.5.1.17
   ATP + H+ + Cobinamide -> Triphosphate + Adenosyl cobinamide  (cytosol)

7. ATP:cob(I)yrinic acid-a,c-diamide Cobeta-adenosyltransferase (rxn03535_c), EC 2.5.1.17
   Triphosphate + Adenosyl cobyrinate diamide -> ATP + H+ + Cob(I)yrinate diamide  (cytosol)

8. adenosylcobyric acid:(R)-1-aminopropan-2-ol ligase (ADP-forming) (rxn05054_c), EC 6.3.1.10
   ADP + Phosphate + H+ + Adenosyl cobinamide -> ATP + 1-Aminopropan-2-ol + Adenosylcobyric acid  (cytosol)

9. adenosylcobyric acid synthase (glutamine-hydrolysing) (rxn03540_c), EC 6.3.5.10
   4 ADP + 4 Phosphate + 4 L-Glutamate + 4 H+ + Adenosylcobyric acid -> 4 H2O + 4 ATP + 4 L-Glutamine + Adenosyl cobyrinate diamide  (cytosol)

10. Adenosyl cobinamide kinase (rxn03536_c), EC 2.7.1.156
   ATP + Adenosyl cobinamide -> ADP + H+ + Adenosyl cobinamide phosphate  (cytosol)

11. Adenosyl cobinamide phosphate guanyltransferase (rxn03537_c), EC 2.7.7.62
   GTP + Adenosyl cobinamide phosphate -> PPi + H+ + Adenosylcobinamide-GDP  (cytosol)

12. sirohydrochlorin cobalt-lyase (rxn04045_c), EC 4.99.1.3
   2 H+ + Cobalt-precorrin 2 -> Co2+ + Sirohydrochlorin  (cytosol)

13. S-Adenosyl-L-methionine:uroporphyrin-III C-methyltransferase (rxn02056_c), EC 4.99.1.4
   Sirohydrochlorin + Fe2+ -> 2 H+ + Siroheme  (cytosol)

14. protoheme ferro-lyase (protoporphyrin-forming) (rxn00224_c), EC 4.99.1.1
   Heme + 2 H+ -> Protoporphyrin + Fe2+  (cytosol)

15. Protoporphyrinogen-IX:oxygen oxidoreductase (rxn02304_c), EC 1.3.3.4
   6 H2O + 2 Protoporphyrin -> 3 O2 + 2 ProtoporphyrinogenIX  (cytosol)

16. Coproporphyrinogen:oxygen oxidoreductase(decarboxylating) (rxn02303_c), EC 1.3.3.3
   2 H2O + 2 CO2 + ProtoporphyrinogenIX -> O2 + 2 H+ + CoproporphyrinogenIII  (cytosol)

17. Uroporphyrinogen-III carboxy-lyase (rxn02288_c), EC 4.1.1.37
   4 CO2 + CoproporphyrinogenIII -> 4 H+ + UroporphyrinogenIII  (cytosol)

18. S-Adenosyl-L-methionine:uroporphyrin-III C-methyltransferase (rxn02287_c), EC 2.1.1.107
   2 S-Adenosyl-L-methionine + UroporphyrinogenIII -> 2 S-Adenosyl-homocysteine + H+ + Precorrin 2  (cytosol)

19. precorrin-3B C17-methyltransferase (rxn04047_c), EC 2.1.1.131
   S-Adenosyl-homocysteine + Cobalt-precorrin 4 -> S-Adenosyl-L-methionine + Cobalt-precorrin 3  (cytosol)

20. cobalt-precorrin-4 methyltransferase (rxn04048_c), EC 2.1.1.133
   S-Adenosyl-homocysteine + H+ + Cobalt-precorrin 5 -> S-Adenosyl-L-methionine + Cobalt-precorrin 4  (cytosol)

21. S-Adenosyl-L-methionine:uroporphyrin-III C-methyltransferase (rxn02774_c), EC 1.3.1.76
   NAD + Precorrin 2 -> NADH + 2 H+ + Sirohydrochlorin  (cytosol)

22. Fe(II):oxygen oxidoreductase (rxn00056_c), EC 1.16.3.1
   2 H2O + 4 fe3 -> O2 + 4 H+ + 4 Fe2+  (cytosol)

23. cobyrinate:L-glutamine amido-ligase (ADP-forming) (rxn06979_c), EC 6.3.5.11
   2 ADP + 2 Phosphate + 2 L-Glutamate + 2 H+ + Cob(II)yrinate diamide -> 2 H2O + 2 ATP + 2 L-Glutamine + Cobyrinate  (cytosol)

24. precorrin-8X methylmutase (rxn04052_c), EC 5.4.1.2, 5.4.99.60
   Cobyrinate -> 2 H+ + Cobalt-precorrin 8  (cytosol)